filtered-Reactions.tbl (DriesClose/Validation-PaRMMoSaHN): purine deoxyribonucleosides salvage
Organism: an organism or community that the file does not name
14 reactions and 2 genes.

- ATP + 2'-Deoxy-5-hydroxymethylcytidine-5'-diphosphate ⇌ ADP + 2'-Deoxy-5-hydroxymethylcytidine-5'-triphosphate in the cytosol. ATP:2'-deoxy-5-hydroxymethylcytidine-5'-diphosphate phosphotransferase (EC 2.7.4.6), encoded by EGBHEG_24165. KEGG R00139; MetaNetX MNXR106405.
- ATP + UDP ⇌ ADP + UTP in the cytosol. ATP:UDP phosphotransferase (EC 2.7.4.6), encoded by EGBHEG_24165. KEGG R00156; MetaNetX MNXR101935.
- ATP + GDP ⇌ ADP + GTP in the cytosol. ATP:GDP phosphotransferase (EC 2.7.4.6), encoded by EGBHEG_24165. KEGG R00330; MetaNetX MNXR96119.
- ATP + NDP ⇌ ADP + NTP in the cytosol. ATP:nucleoside-diphosphate phosphotransferase (EC 2.7.4.6), encoded by EGBHEG_24165. KEGG R00331; MetaNetX MNXR106478.
- ATP + CDP ⇌ ADP + CTP in the cytosol. ATP:CDP phosphotransferase (EC 2.7.4.6), encoded by EGBHEG_24165. KEGG R00570; MetaNetX MNXR101936.
- ATP + IDP ⇌ ADP + ITP in the cytosol. ATP:IDP phosphotransferase (EC 2.7.4.6), encoded by EGBHEG_24165. KEGG R00722; MetaNetX MNXR101941.
- H+ + ATP + dAMP ⇌ ADP + dADP in the cytosol. ATP:dAMP phosphotransferase (EC 2.7.4.3), encoded by EGBHEG_24165. KEGG R01547; MetaNetX MNXR96117.
- ATP + dADP ⇌ ADP + dATP in the cytosol. ATP:dADP phosphotransferase (EC 2.7.4.6), encoded by EGBHEG_24165. KEGG R01137; MetaNetX MNXR101940.
- ATP + dGDP ⇌ ADP + dGTP in the cytosol. ATP:dGDP phosphotransferase (EC 2.7.4.6), encoded by EGBHEG_24165. KEGG R01857; MetaNetX MNXR96118.
- H+ + ATP + dTMP ⇌ ADP + dTDP in the cytosol. ATP:dTMP phosphotransferase (EC 2.7.4.12, 2.7.4.13, 2.7.4.9), encoded by EGBHEG_24465. KEGG R02094; MetaNetX MNXR97804.
- ATP + dTDP ⇌ ADP + TTP in the cytosol. ATP:dTDP phosphotransferase (EC 2.7.4.6), encoded by EGBHEG_24165. KEGG R02093; MetaNetX MNXR101937.
- ATP + dCDP ⇌ ADP + dCTP in the cytosol. ATP:dCDP phosphotransferase (EC 2.7.4.6), encoded by EGBHEG_24165. KEGG R02326; MetaNetX MNXR101939.
- ATP + dUDP ⇌ ADP + dUTP in the cytosol. ATP:dUDP phosphotransferase (EC 2.7.4.6), encoded by EGBHEG_24165. KEGG R02331; MetaNetX MNXR101938.
- ATP + dIDP ⇌ ADP + dITP in the cytosol. ATP:dIDP phosphotransferase (EC 2.7.4.6), encoded by EGBHEG_24165. KEGG R03530; MetaNetX MNXR101934.

Genes: EGBHEG_24165, EGBHEG_24465